acetate conversion to acetyl-CoA in an organism or community that the file does not name
Subsystem of myb71 (jotech/gapseq), a genome-scale metabolic model of an organism or community that the file does not name. It holds 3 reactions and 5 genes.

- ATP + CoA + Acetate -> PPi + H+ + AMP + Acetyl-CoA in the cytosol. Acetate:CoA ligase (AMP-forming) (EC 6.2.1.1), encoded by MYb71_1_2261 or MYb71_1_2332 or MYb71_1_32 or MYb71_2_1248 or MYb71_2_1629.
- ATP + Acetate -> PPi + Acetyl adenylate in the cytosol. ATP:acetate adenylyltransferase (EC 6.2.1.1), encoded by MYb71_1_2261 or MYb71_1_2332 or MYb71_1_32 or MYb71_2_1248 or MYb71_2_1629.
- CoA + Acetyl adenylate -> H+ + AMP + Acetyl-CoA in the cytosol. acetyl adenylate:CoA acetyltransferase (EC 6.2.1.1), encoded by MYb71_1_2261 or MYb71_1_2332 or MYb71_1_32 or MYb71_2_1248 or MYb71_2_1629.